AGORA2 Helicobacter pylori R055a: Thiamine metabolism
Organism: Helicobacter pylori R055a
7 reactions and 12 genes.
Reactions are grouped by the subsystem they have in other AGORA2 strains.

1. hydroxyethylthiazole kinase, EC 2.7.1.50
   4-Methyl-5-(2-hydroxyethyl)-thiazole + ATP → 4-Methyl-5-(2-phosphoethyl)-thiazole + ADP + proton  (cytoplasm)
   Genes: WP_000910610.1 or OUQ_RS07520
   MetaNetX MNXR2946

2. thiamine-phosphate diphosphorylase, EC 2.5.1.3
   2-Methyl-4-amino-5-hydroxymethylpyrimidine diphosphate + 4-Methyl-5-(2-phosphoethyl)-thiazole + proton → Diphosphate + Thiamin monophosphate  (cytoplasm)
   Genes: OUQ_RS07510
   MetaNetX MNXR55960

3. Thiamine-phosphate diphosphorylase
   2-Methyl-4-amino-5-hydroxymethylpyrimidine diphosphate + 4-Methyl-5-[2-(phosphonooxy)ethyl]-1,3-thiazole-2-carboxylate + 2 proton ⇌ Carbon dioxide + Diphosphate + Thiamin monophosphate  (cytoplasm)
   Genes: 1145117.3.1073_5.peg

4. hydroxymethylpyrimidine kinase (ATP), EC 2.7.1.49
   4-Amino-5-hydroxymethyl-2-methylpyrimidine + ATP → 4-Amino-2-methyl-5-phosphomethylpyrimidine + ADP + proton  (cytoplasm)
   Genes: OUQ_RS07515
   MetaNetX MNXR2985

5. phosphomethylpyrimidine kinase, EC 2.7.4.7
   4-Amino-2-methyl-5-phosphomethylpyrimidine + ATP → 2-Methyl-4-amino-5-hydroxymethylpyrimidine diphosphate + ADP  (cytoplasm)
   Genes: 1145117.3.1074_18.peg
   MetaNetX MNXR69768

6. thiazole phosphate synthesis
   ATP + L-cysteine + 1-deoxy-D-xylulose 5-phosphate + L-tyrosine → 4-Hydroxy-benzyl alcohol + 4-Methyl-5-(2-phosphoethyl)-thiazole + L-alanine + AMP + Carbon dioxide + Water + proton + Diphosphate  (cytoplasm)
   Genes: unknown genes and OUQ_RS07360 and unknown gene and (WP_001147638.1 or OUQ_RS05315 or OUQ_RS04350)
   MetaNetX MNXR69971

7. Thiamin Pyrophosphokinase (Ec 2.7.6.2)
   ATP + Thiamin → AMP + proton + Thiamine diphosphate  (cytoplasm)
   Genes: OUQ_RS09460 or OUQ_RS09525
   KEGG R00619; MetaNetX MNXR104886